Pathway: Nucleotide metabolism - Winmispira thermophila DSM 6192
KEGG pathway sta01232
Organism: Winmispira thermophila DSM 6192 (Prokaryotes > Bacteria > Spirochaetota > Winmispira)
Derived from the reference map by orthology, which does not show that the pathway is active here.
Class: Pathway map

## Pyrimidine ribonucleotide biosynthesis, UMP => UDP/UTP,CDP/CTP (module M00052, complete in this genome)
(1) UMP <=> UDP. ATP + UMP <=> ADP + UDP (R00158, EC 2.7.4.22). Catalysed by uridylate kinase: STHERM_c21270.
(2) UDP <=> UTP. ATP + UDP <=> ADP + UTP (R00156, EC 2.7.4.6). Catalysed by nucleoside-diphosphate kinase: STHERM_c17330.
(3) UTP => CTP. ATP + UTP + Ammonia <=> ADP + Orthophosphate + CTP (R00571, EC 6.3.4.2). Catalysed by CTP synthase: STHERM_c21900. Alternatively: ATP + UTP + L-Glutamine + H2O <=> ADP + Orthophosphate + CTP + L-Glutamate (R00573, EC 6.3.4.2). Catalysed by CTP synthase: STHERM_c21900.
(4) CTP <=> CDP. ATP + CDP <=> ADP + CTP (R00570, EC 2.7.4.6). Catalysed by nucleoside-diphosphate kinase: STHERM_c17330.

## Adenine ribonucleotide biosynthesis, IMP => ADP,ATP (module M00049, complete in this genome)
(1) IMP => N6-(1,2-Dicarboxyethyl)-AMP. GTP + IMP + L-Aspartate <=> GDP + Orthophosphate + N6-(1,2-Dicarboxyethyl)-AMP (R01135, EC 6.3.4.4). Catalysed by adenylosuccinate synthase: STHERM_c10020.
(2) N6-(1,2-Dicarboxyethyl)-AMP => AMP. N6-(1,2-Dicarboxyethyl)-AMP <=> Fumarate + AMP (R01083, EC 4.3.2.2). Catalysed by adenylosuccinate lyase: STHERM_c10000.
(3) AMP <=> ADP. ATP + AMP <=> 2 ADP (R00127, EC 2.7.4.3). Catalysed by adenylate kinase: STHERM_c08790.
(4) ADP <=> ATP. ATP + NDP <=> ADP + Nucleoside triphosphate (R00331, EC 2.7.4.6). Catalysed by nucleoside-diphosphate kinase: STHERM_c17330.

## Deoxyribonucleotide biosynthesis, ADP/GDP/CDP/UDP => dATP/dGTP/dCTP/dUTP (module M00053, partly present)
(1) ADP => dADP. dADP + Thioredoxin disulfide + H2O <=> Thioredoxin + ADP (R02017, EC 1.17.4.1). Catalysed by ribonucleoside-diphosphate reductase alpha chain: nrdJ (STHERM_c02340).
(2) dADP <=> dATP. ATP + dADP <=> ADP + dATP (R01137, EC 2.7.4.6). Catalysed by nucleoside-diphosphate kinase: STHERM_c17330.
(3) New starting compound: GDP => dGDP. dGDP + Thioredoxin disulfide + H2O <=> GDP + Thioredoxin (R02019, EC 1.17.4.1). Catalysed by ribonucleoside-diphosphate reductase alpha chain: nrdJ.
(4) dGDP <=> dGTP. ATP + dGDP <=> ADP + dGTP (R01857, EC 2.7.4.6). Catalysed by nucleoside-diphosphate kinase: STHERM_c17330.
(5) New starting compound: CDP => dCDP. dCDP + Thioredoxin disulfide + H2O <=> Thioredoxin + CDP (R02024, EC 1.17.4.1). Catalysed by ribonucleoside-diphosphate reductase alpha chain: nrdJ.
(6) dCDP <=> dCTP. ATP + dCDP <=> ADP + dCTP (R02326, EC 2.7.4.6). Catalysed by nucleoside-diphosphate kinase: STHERM_c17330.
(7) New starting compound: UDP <=> dUDP. dUDP + Thioredoxin disulfide + H2O <=> Thioredoxin + UDP (R02018, EC 1.17.4.1). Catalysed by ribonucleoside-diphosphate reductase alpha chain: nrdJ.
(8) dUDP <=> dUTP. ATP + dUDP <=> ADP + dUTP (R02331, EC 2.7.4.6). Catalysed by nucleoside-diphosphate kinase: STHERM_c17330.

## Pyrimidine deoxyribonucleotide biosynthesis, UDP => dTTP (module M00938, partly present)
(1) UDP <=> dUDP. Reaction R02018 (nrdJ), as in step 7 of module M00053.
(2) dUDP <=> dUTP. Reaction R02331 (STHERM_c17330), as in step 8 of module M00053.
(3) dUTP => dUMP. Reaction R02100. No gene is listed for this step.
(4) dUMP => dTMP. 5,10-Methylenetetrahydrofolate + dUMP + NADPH + H+ <=> Tetrahydrofolate + dTMP + NADP+ (R06613, EC 2.1.1.148). Catalysed by thymidylate synthase (FAD): STHERM_c22080.
(5) dTMP => dTDP. ATP + dTMP <=> ADP + dTDP (R02094, EC 2.7.4.9). Catalysed by dTMP kinase: STHERM_c11260.
(6) dTDP <=> dTTP. ATP + dTDP <=> ADP + dTTP (R02093, EC 2.7.4.6). Catalysed by nucleoside-diphosphate kinase: STHERM_c17330.

## Guanine ribonucleotide biosynthesis, IMP => GDP,GTP (module M00050, partly present)
(1) IMP => Xanthosine 5'-phosphate. IMP + NAD+ + H2O <=> Xanthosine 5'-phosphate + NADH + H+ (R01130, EC 1.1.1.205). Catalysed by IMP dehydrogenase: STHERM_c10010.
(2) Xanthosine 5'-phosphate => GMP. ATP + Xanthosine 5'-phosphate + Ammonia <=> AMP + Diphosphate + GMP (R01230, EC 6.3.5.2). Catalysed by GMP synthase (glutamine-hydrolysing): STHERM_c10030. Alternatively: ATP + Xanthosine 5'-phosphate + L-Glutamine + H2O <=> AMP + Diphosphate + GMP + L-Glutamate (R01231, EC 6.3.5.2). Catalysed by GMP synthase (glutamine-hydrolysing): STHERM_c10030.
(3) GMP <=> GDP. Reaction R00332. No gene is listed for this step.
(4) GDP <=> GTP. ATP + GDP <=> ADP + GTP (R00330, EC 2.7.4.6). Catalysed by nucleoside-diphosphate kinase: STHERM_c17330.

## Adenine ribonucleotide degradation, AMP => Urate (module M00958, partly present)
(1) AMP => IMP. Reaction R00181. No gene is listed for this step.
(2) IMP => Inosine. IMP + H2O <=> Inosine + Orthophosphate (R01126, EC 3.1.3.5). Catalysed by 5'/3'-nucleotidase: surE (STHERM_c12650).
(3) From the substrate of step 1: AMP => Adenosine. AMP + H2O <=> Adenosine + Orthophosphate (R00183, EC 3.1.3.5). Catalysed by 5'/3'-nucleotidase: surE.
(4) Adenosine => Inosine. Adenosine + H2O <=> Inosine + Ammonia (R01560, EC 3.5.4.4). Catalysed by adenosine deaminase: STHERM_c22540; purine-nucleoside/S-methyl-5'-thioadenosine phosphorylase / adenosine deaminase: STHERM_c10220.
(5) Inosine <=> Hypoxanthine. Inosine + Orthophosphate <=> Hypoxanthine + alpha-D-Ribose 1-phosphate (R01863, EC 2.4.2.1). Catalysed by purine-nucleoside phosphorylase: STHERM_c22230; purine-nucleoside/S-methyl-5'-thioadenosine phosphorylase / adenosine deaminase: STHERM_c10220.
(6) Hypoxanthine => Xanthine. Reaction R01768 or R01769. No gene is listed for this step.
(7) Xanthine => Urate. Reaction R02103 or R02107. No gene is listed for this step.

## Guanine ribonucleotide degradation, GMP => Urate (module M00959, partly present)
(1) GMP => Guanosine. GMP + H2O <=> Guanosine + Orthophosphate (R01227, EC 3.1.3.5). Catalysed by 5'/3'-nucleotidase: surE.
(2) Guanosine <=> Guanine. Guanosine + Orthophosphate <=> Guanine + alpha-D-Ribose 1-phosphate (R02147, EC 2.4.2.1). Catalysed by purine-nucleoside phosphorylase: STHERM_c22230; purine-nucleoside/S-methyl-5'-thioadenosine phosphorylase / adenosine deaminase: STHERM_c10220.
(3) Guanine => Xanthine. Reaction R01676. No gene is listed for this step.
(4) Xanthine => Urate. Reaction R02103 or R02107. No gene is listed for this step.

## Further reactions
Adenine <=> AMP. AMP + Diphosphate <=> Adenine + 5-Phospho-alpha-D-ribose 1-diphosphate (R00190, EC 2.4.2.7). Catalysed by adenine phosphoribosyltransferase: STHERM_c07350.
dGTP => Deoxyguanosine. dGTP + H2O <=> Deoxyguanosine + Triphosphate (R01856, EC 3.1.5.1). Catalysed by dGTPase: STHERM_c14100.
dGMP => Deoxyguanosine. dGMP + H2O <=> Deoxyguanosine + Orthophosphate (R01968, EC 3.1.3.5). Catalysed by 5'/3'-nucleotidase: surE.
Deoxyguanosine <=> Guanine. Deoxyguanosine + Orthophosphate <=> Guanine + 2-Deoxy-D-ribose 1-phosphate (R01969, EC 2.4.2.1). Catalysed by purine-nucleoside phosphorylase: STHERM_c22230.
UMP => Uridine. UMP + H2O <=> Uridine + Orthophosphate (R00963, EC 3.1.3.5). Catalysed by 5'/3'-nucleotidase: surE.
Uridine => UMP. ATP + Uridine <=> ADP + UMP (R00964, EC 2.7.1.48). Catalysed by uridine kinase: STHERM_c11970.
Uridine => UMP. GTP + Uridine <=> GDP + UMP (R00968, EC 2.7.1.48). Catalysed by uridine kinase: STHERM_c11970.
CMP => Cytidine. CMP + H2O <=> Cytidine + Orthophosphate (R00511, EC 3.1.3.5). Catalysed by 5'/3'-nucleotidase: surE.
Cytidine => CMP. ATP + Cytidine <=> ADP + CMP (R00513, EC 2.7.1.48). Catalysed by uridine kinase: STHERM_c11970.
CMP <=> CDP. ATP + CMP <=> ADP + CDP (R00512, EC 2.7.4.25). Catalysed by CMP/dCMP kinase: STHERM_c12230.
Cytidine => CMP. GTP + Cytidine <=> GDP + CMP (R00517, EC 2.7.1.48). Catalysed by uridine kinase: STHERM_c11970.
Cytidine => Uridine. Cytidine + H2O <=> Uridine + Ammonia (R01878, EC 3.5.4.5). Catalysed by cytidine deaminase: STHERM_c14570.
dUMP => dUDP. ATP + dUMP <=> ADP + dUDP (R02098, EC 2.7.4.9). Catalysed by dTMP kinase: STHERM_c11260.
dUMP => Deoxyuridine. dUMP + H2O <=> Deoxyuridine + Orthophosphate (R02102, EC 3.1.3.5). Catalysed by 5'/3'-nucleotidase: surE.
dCMP => Deoxycytidine. dCMP + H2O <=> Deoxycytidine + Orthophosphate (R01664, EC 3.1.3.5). Catalysed by 5'/3'-nucleotidase: surE.
dCMP <=> dCDP. ATP + dCMP <=> ADP + dCDP (R01665, EC 2.7.4.25). Catalysed by CMP/dCMP kinase: STHERM_c12230.
Deoxycytidine => Deoxyuridine. Deoxycytidine + H2O <=> Deoxyuridine + Ammonia (R02485, EC 3.5.4.5). Catalysed by cytidine deaminase: STHERM_c14570.
dCTP => dUTP. dCTP + H2O <=> dUTP + Ammonia (R02325, EC 3.5.4.13). Catalysed by dCTP deaminase: STHERM_c21350.
dTMP => Thymidine. dTMP + H2O <=> Thymidine + Orthophosphate (R01569, EC 3.1.3.5). Catalysed by 5'/3'-nucleotidase: surE.
dTTP => dTMP. dTTP + H2O <=> dTMP + Diphosphate (R11323, EC 3.6.1.-). Catalysed by nucleoside triphosphate pyrophosphatase: STHERM_c13040, STHERM_c13050.
Adenosine <=> Adenine. Adenosine + Orthophosphate <=> Adenine + alpha-D-Ribose 1-phosphate (R01561, EC 2.4.2.1). Catalysed by purine-nucleoside phosphorylase: STHERM_c22230; purine-nucleoside/S-methyl-5'-thioadenosine phosphorylase / adenosine deaminase: STHERM_c10220.
Xanthosine 5'-phosphate => Xanthosine. Xanthosine 5'-phosphate + H2O <=> Xanthosine + Orthophosphate (R02719, EC 3.1.3.5). Catalysed by 5'/3'-nucleotidase: surE.
Xanthosine <=> Xanthine. Xanthosine + Orthophosphate <=> Xanthine + alpha-D-Ribose 1-phosphate (R02297, EC 2.4.2.1). Catalysed by purine-nucleoside phosphorylase: STHERM_c22230.
ATP => dATP. ATP + Formate <=> dATP + CO2 + H2O (R11634, EC 1.1.98.6). Catalysed by ribonucleoside-triphosphate reductase (formate): STHERM_c06820.
GTP => dGTP. GTP + Formate <=> dGTP + CO2 + H2O (R11633, EC 1.1.98.6). Catalysed by ribonucleoside-triphosphate reductase (formate): STHERM_c06820.
UTP => UMP. UTP + H2O <=> UMP + Diphosphate (R00662, EC 3.6.1.-). Catalysed by nucleoside triphosphate pyrophosphatase: STHERM_c13040, STHERM_c13050.
UTP => dUTP. UTP + Formate <=> dUTP + CO2 + H2O (R11635, EC 1.1.98.6). Catalysed by ribonucleoside-triphosphate reductase (formate): STHERM_c06820.
CTP => CMP. CTP + H2O <=> CMP + Diphosphate (R00515, EC 3.6.1.-). Catalysed by nucleoside triphosphate pyrophosphatase: STHERM_c13040, STHERM_c13050.
CTP => dCTP. CTP + Formate <=> dCTP + CO2 + H2O (R11636, EC 1.1.98.6). Catalysed by ribonucleoside-triphosphate reductase (formate): STHERM_c06820.
XTP => Xanthosine 5'-phosphate. XTP + H2O <=> Xanthosine 5'-phosphate + Diphosphate (R02720, EC 3.6.1.66). Catalysed by XTP/dITP diphosphohydrolase: STHERM_c18540.
dIDP <=> dITP. ATP + dIDP <=> ADP + dITP (R03530, EC 2.7.4.6). Catalysed by nucleoside-diphosphate kinase: STHERM_c17330.
dITP => 2'-Deoxyinosine 5'-phosphate. dITP + H2O <=> 2'-Deoxyinosine 5'-phosphate + Diphosphate (R03531, EC 3.6.1.66). Catalysed by XTP/dITP diphosphohydrolase: STHERM_c18540.
2'-Deoxyinosine 5'-phosphate => Deoxyinosine. 2'-Deoxyinosine 5'-phosphate + H2O <=> Deoxyinosine + Orthophosphate (R12958, EC 3.1.3.5). Catalysed by 5'/3'-nucleotidase: surE.
Deoxyinosine <=> Hypoxanthine. Deoxyinosine + Orthophosphate <=> Hypoxanthine + 2-Deoxy-D-ribose 1-phosphate (R02748, EC 2.4.2.1). Catalysed by purine-nucleoside phosphorylase: STHERM_c22230.
IDP <=> ITP. ATP + IDP <=> ADP + ITP (R00722, EC 2.7.4.6). Catalysed by nucleoside-diphosphate kinase: STHERM_c17330.
dAMP <=> dADP. ATP + dAMP <=> ADP + dADP (R01547, EC 2.7.4.3). Catalysed by adenylate kinase: STHERM_c08790.
dAMP => Deoxyadenosine. dAMP + H2O <=> Deoxyadenosine + Orthophosphate (R02088, EC 3.1.3.5). Catalysed by 5'/3'-nucleotidase: surE.
Deoxyadenosine => Deoxyinosine. Deoxyadenosine + H2O <=> Deoxyinosine + Ammonia (R02556, EC 3.5.4.4). Catalysed by adenosine deaminase: STHERM_c22540.
Deoxyadenosine <=> Adenine. Deoxyadenosine + Orthophosphate <=> Adenine + 2-Deoxy-D-ribose 1-phosphate (R02557, EC 2.4.2.1). Catalysed by purine-nucleoside phosphorylase: STHERM_c22230.

## Modules complete in this genome
Adenine ribonucleotide biosynthesis, IMP => ADP,ATP (M00049)
Pyrimidine ribonucleotide biosynthesis, UMP => UDP/UTP,CDP/CTP (M00052)
